Burkholderia pseudomallei K96243 (ModelSEED/ProjectNotebooks), a genome-scale metabolic model of Burkholderia pseudomallei K96243: subsystems with one or two reactions
The model file names no subsystems; reactions are grouped by the subsystem or pathway that their identifiers have in BiGG, VMH, KEGG or MetaCyc, so a group may be only a fragment of its pathway.

Phosphonate and phosphinate metabolism
- Ciliatine + Pyruvate ⇌ L-Alanine + Phosphonoacetaldehyde in the cytosol. (2-Aminoethyl)phosphonate:pyruvate aminotransferase (EC 2.6.1.37), encoded by peg_501 or peg_897.

catechol degradation to beta-ketoadipate
- Muconolactone ⇌ 3-oxoadipate-enol-lactone in the cytosol. 2-Oxo-2,5-dihydrofuran-5-acetate delta3-delat2-isomerase (EC 5.3.3.4), encoded by peg_1942.
- Muconolactone ⇌ H+ + cis,cis-Muconate in the cytosol. 2,5-Dihydro-5-oxofuran-2-acetate lyase (decyclizing) (EC 5.5.1.1), encoded by peg_1940.

L-lysine biosynthesis I
- L-Aspartate4-semialdehyde + Pyruvate → H+ + Dihydrodipicolinate + 2 H2O in the cytosol. L-Aspartate-4-semialdehyde hydro-lyase (adding pyruvate and (EC 4.2.1.52), encoded by peg_2790 or peg_3309 or peg_4536.

enterobacterial common antigen biosynthesis
- UDP-N-acetylglucosamine + Undecaprenylphosphate ⇌ UMP + Undecaprenyl diphospho N-acetyl-glucosamine in the cytosol. UDP-N-acetylglucosamine:undecaprenylphosphate N-acetylglucosamine -1-phosphate transferase (EC 2.7.8.33), encoded by peg_5000 and peg_4998.

Methane metabolism
- D-fructose-1,6-bisphosphate ⇌ Glycerone-phosphate + Glyceraldehyde3-phosphate in the cytosol. D-Fructose-1,6-bisphosphate D-glyceraldehyde-3-phosphate-lyase (EC 4.1.2.13), encoded by peg_3353.
- D-fructose-1,6-bisphosphate + H2O → H+ + D-fructose-6-phosphate + Phosphate in the cytosol. D-Fructose-1,6-bisphosphate 1-phosphohydrolase (EC 3.1.3.11), encoded by peg_4902.

Carbon fixation in photosynthetic organisms
- D-fructose-6-phosphate + Glyceraldehyde3-phosphate ⇌ D-Xylulose5-phosphate + D-Erythrose4-phosphate in the cytosol. D-Fructose 6-phosphate:D-glyceraldehyde-3-phosphate glycolaldehyde (EC 2.2.1.1), encoded by peg_4488 or peg_4487 or peg_5381.
- Sedoheptulose 1,7-bisphosphate ⇌ Glycerone-phosphate + D-Erythrose4-phosphate in the cytosol. Sedoheptulose 1,7-bisphosphate D-glyceraldehyde-3-phosphate-lyase (EC 4.1.2.-, 4.1.2.13), encoded by peg_3353.

Tropane, piperidine and pyridine alkaloid biosynthesis
- 2-Aminoadipate 6-semialdehyde → H+ + delta1-Piperideine-6-L-carboxylate + H2O in the cytosol. 2-Aminoadipate 6-semialdehyde (EC 1.4.1.18), spontaneous (no gene).

rubber biosynthesis
- Isopentenyldiphosphate + Farnesyldiphosphate → trans,trans,cis-Geranylgeranyl diphosphate + PPi in the cytosol. Farnesyl diphosphate:Isopentenyl diphosphate farnesyl transferase (EC 2.5.1.-), encoded by peg_4474.

choline-O-sulfate degradation
- Choline sulfate + H2O → H+ + Choline + Sulfate in the cytosol. Choline sulfate sulfohydrolase (EC 3.1.6.6), encoded by peg_664.

Taurine and hypotaurine metabolism
- H+ + Phosphate + Acetyl-CoA ⇌ CoA + Acetylphosphate in the cytosol. Acetyl-CoA:orthophosphate acetyltransferase (EC 2.3.1.8), encoded by peg_2004.
- H+ + Acetate + ATP ⇌ Acetylphosphate + ADP in the cytosol. ATP:acetate phosphotransferase (EC 2.7.2.1, 2.7.2.15), encoded by peg_2005.

molybdenum cofactor biosynthesis
- Molybdate [extracellular space] + ATP [cytosol] + H2O [cytosol] → Molybdate [cytosol] + H+ [cytosol] + Phosphate [cytosol] + ADP [cytosol]. molybdate transport via ABC system (EC 3.6.3.29, 3.A.1.8.-), encoded by peg_1833 and peg_1835 and peg_1834.

pyruvate to cytochrome bo oxidase electron transfer
- Ubiquinone-8 + H2O + Pyruvate → CO2 + Acetate + Ubiquinol-8 in the cytosol. pyruvate oxidase (EC 1.2.2.2, 1.2.5.1), encoded by peg_1687.

Dioxin degradation
- 2 H+ + SALC + NADH + O2 → CO2 + NAD + Catechol + H2O in the cytosol. salicylate,NADH:oxygen oxidoreductase (1-hydroxylating, (EC 1.14.13.1), encoded by peg_2059.

Cyanoamino acid metabolism
- L-3-Cyanoalanine + L-Glutamate ⇌ gamma-Glutamyl-beta-cyanoalanine + H2O in the cytosol. (5-Glutamyl)-peptide:amino-acid 5-glutamyltransferase (EC 2.3.2.2), encoded by peg_1272 or peg_3034 or peg_2525.

Lipid A-core biosynthesis (E. coli K-12)
- ADP-L-glycero-D-manno-heptose + kdo2-lipid a ⇌ ADP + heptosyl-kdo2-lipidA in the cytosol. heptosyltransferase I (LPS core synthesis) (EC 2.4.-.-), encoded by peg_4996.
- ADP-L-glycero-D-manno-heptose + heptosyl-kdo2-lipidA ⇌ heptosyl-heptosyl-kdo2-lipidA + ADP in the cytosol. heptosyltransferase II (LPS core synthesis) (EC 2.-.-.-), encoded by peg_3346 or peg_2075 or peg_196 or peg_2072.

Biosynthesis of siderophore group nonribosomal peptides
- Isochorismate + H2O → 2,3-Dihydro-2,3-dihydroxybenzoate_C7H7O4 + Pyruvate in the cytosol. Isochorismate pyruvate-hydrolase (EC 3.3.2.1), encoded by peg_1958 or peg_5725.

Aminobenzoate degradation
- 4-Nitrophenyl phosphate + H2O → H+ + PNP + Phosphate in the cytosol. 4-Nitrophenyl phosphate phosphohydrolase (EC 3.1.3.1, 3.1.3.2, 3.1.3.41), encoded by peg_2863 or peg_3619 or peg_2903.

aerobic respiration I (cytochrome c)
- H+ + NADH + Ubiquinone-8 → NAD + Ubiquinol-8 in the cytosol. NADH dehydrogenase (ubiquinone-8 ) (EC 1.6.5.2, 1.6.5.3, 1.6.5.9), encoded by peg_1818.
- Succinate + Ubiquinone-8 ⇌ Fumarate + Ubiquinol-8 in the cytosol. succinate dehydrogenase (irreversible) (EC 1.3.5.1, 1.3.99.1), encoded by peg_1767 and peg_1766 and peg_1769 and peg_1768.

superpathway of purine nucleotides de novo biosynthesis II
- GAR + Formate + ATP → H+ + N-Formyl-GAR + Phosphate + ADP in the cytosol. glycinamide ribonucleotide transformylase (EC 2.1.2.-), encoded by peg_3460.

ophiobolin F biosynthesis
- Geranylgeranyl diphosphate + Isopentenyldiphosphate → PPi + pendp in the cytosol. GGTT (EC 2.5.1.81), encoded by peg_5582 or peg_1812.

glycerol-3-phosphate to cytochrome bo oxidase electron transfer
- Glycerol-3-phosphate + Ubiquinone-8 → Glycerone-phosphate + Ubiquinol-8 in the cytosol. glycerol-3-phosphate dehydrogenase (ubiquinone-8) (EC 1.1.5.3, 1.1.99.5), encoded by peg_2521.
- Glycerol-3-phosphate + 2-Demethylmenaquinone 8 → Glycerone-phosphate + 2-Demethylmenaquinol 8 in the cytosol. glycerol-3-phosphate dehydrogenase (demethylmenaquinone-8) (EC 1.1.5.3, 1.1.99.5), encoded by peg_2521.

superpathway of histidine, purine, and pyrimidine biosynthesis
- S-Dihydroorotate + Ubiquinone-8 → Orotate + Ubiquinol-8 in the cytosol. dihydoorotic acid dehydrogenase (quinone8) (EC 1.3.3.1, 1.3.5.2), encoded by peg_4003.

trehalose biosynthesis I
- D-glucose-6-phosphate + UDP-glucose ⇌ UDP + Trehalose 6-phosphate in the cytosol. UDPglucose:D-glucose-6-phosphate 1-alpha-D-glucosyltransferase (EC 2.4.1.15), encoded by peg_3399 or peg_4273.

pentose phosphate pathway (oxidative branch) I
- D-glucose-6-phosphate + NADP ⇌ H+ + 6-phospho-D-glucono-1-5-lactone + NADPH in the cytosol. D-Glucose-6-phosphate:NADP+ 1-oxoreductase (EC 1.1.1.363, 1.1.1.49), encoded by peg_4133.

pyruvate fermentation to hexanol (engineered)
- H+ + NADH + (2E)-Hexenoyl-CoA → NAD + Hexanoyl-CoA in the cytosol. acyl-CoA dehydrogenase (hexanoyl-CoA) (EC 1.3.1.44), encoded by peg_1255 or peg_2765.

superoxide radicals degradation
- 2 O2- → H2O2 + O2 in the cytosol. Superoxide:superoxide oxidoreductase (EC 1.15.1.1), encoded by peg_3208.

long-chain fatty acid activation
- H+ + CoA + ocdca + ATP → AMP + strcoa + PPi in the cytosol. fatty-acid--CoA ligase (octadecanoate) (EC 6.2.1.3), encoded by peg_2163 or peg_4766 or peg_1256 or peg_2169 or peg_3178 or peg_5652 or peg_724 or peg_4020 or peg_5297 or peg_5260 or peg_727 or peg_2547 or peg_2569 or peg_1549.
- Myristic acid + H+ + CoA + ATP → Myristoyl-CoA + AMP + PPi in the cytosol. fatty-acid--CoA ligase (tetradecanoate) (EC 6.2.1.3), encoded by peg_2163 or peg_4766 or peg_1256 or peg_2169 or peg_3178 or peg_5652 or peg_724 or peg_4020 or peg_5297 or peg_5260 or peg_727 or peg_2547 or peg_2569 or peg_1549.

Polycyclic aromatic hydrocarbon degradation
- 2 H+ + NADH + 1-Hydroxy-2-naphthoate + O2 → CO2 + 1,2-Naphthalenediol + NAD + H2O in the cytosol. rxn03906 (EC 1.14.13.1, 1.14.13.135), encoded by peg_2059.

superpathway of phospholipid biosynthesis I (bacteria)
- Glycerol-3-phosphate + strcoa → CoA + 1-octadecanoyl-sn-glycerol 3-phosphate in the cytosol. stearoyl-glycerol-3-phosphate O-acyltransferase (EC 2.3.1.15), encoded by peg_4761 and peg_3180.

superpathway of (Kdo)2-lipid A biosynthesis
- D-Arabinose5-phosphate ⇌ D-Ribulose5-phosphate in the cytosol. D-Arabinose-5-phosphate ketol-isomerase (EC 5.3.1.13), encoded by peg_2739 or peg_5418.

arsenic detoxification (mammals)
- Arsenite [cytosol] ⇌ Arsenite [extracellular space]. arsenite transporter via uniport, encoded by peg_5335.

superpathway of chorismate metabolism
- GTP + H2O → H+ + Formate + 7,8-Dihydroneopterin 3'-triphosphate in the cytosol. GTP 7,8-8,9-dihydrolase (EC 3.5.4.16), encoded by peg_1231 or peg_1496 or peg_1810 or peg_469.

Carbon fixation pathways in prokaryotes
- FAD + Succinate ⇌ FADH2 + Fumarate in the cytosol. Succinate:(acceptor) oxidoreductase (EC 1.3.99.1), encoded by peg_1767 and peg_1766 and peg_1769 and peg_1768.

ATP biosynthesis
- Phosphate [cytosol] + ADP [cytosol] + 4 H+ [extracellular space] ⇌ 3 H+ [cytosol] + ATP [cytosol] + H2O [cytosol]. ATP synthase (four protons for one ATP) (EC 3.6.3.14, 7.1.2.2), encoded by peg_5303 or peg_5302 or peg_5305 or peg_5304 or peg_5299 or peg_5298 or peg_5301 or peg_5334 or peg_2002 or peg_5300 or peg_1998 or peg_1997 or peg_1996 or peg_1995.

(aminomethyl)phosphonate degradation
- PPi + H2O → 2 H+ + 2 Phosphate in the cytosol. Pyrophosphate phosphohydrolase (EC 3.6.1.1), encoded by peg_3142.

aminopropanol phosphate biosynthesis II
- H+ + L-2-Amino-acetoacetate → CO2 + Aminoacetone in the cytosol. L-2-amino-3-oxobutanoate decarboxylation (spontaneous), spontaneous (no gene).

glycerol degradation I
- Glycerol [cytosol] ⇌ Glycerol [extracellular space]. glycerol transport in/out via diffusion reversible, encoded by peg_2519.